One subsystem of Psychrobacter_sp_S18_bc14_testmultiplegenomes (TheMEMOLab/SalmonMicrobialGenomeAtlas_SMGA), a genome-scale metabolic model of an organism or community that the file does not name: 11 reactions and 22 genes.
The model file names no subsystems; reactions are grouped by the subsystem or pathway that their identifiers have in BiGG, VMH, KEGG or MetaCyc, so a group may be only a fragment of its pathway.

1. acetyl CoA propanoyl CoA 2 C acetyltransferase, EC 2.3.1.16, 2.3.1.9
   Acetyl-CoA + Propanoyl-CoA ⇌ CoA + 2-Methyl-3-acetoacetyl-CoA  (cytosol)
   Genes: Psychrobacter_sp._S18_bc14__testmultiplegenomes.RAST.CDS.2776 or Psychrobacter_sp._S18_bc14__testmultiplegenomes.RAST.CDS.972 or Psychrobacter_sp._S18_bc14__testmultiplegenomes.RAST.CDS.2777 or Psychrobacter_sp._S18_bc14__testmultiplegenomes.RAST.CDS.3388 or Psychrobacter_sp._S18_bc14__testmultiplegenomes.RAST.CDS.3389 or Psychrobacter_sp._S18_bc14__testmultiplegenomes.RAST.CDS.1958

2. 2S 3S 3 hydroxy 2 methylbutanoyl CoA NAD plus oxidoreductase, EC 1.1.1.178, 1.1.1.35
   NAD+ + (S)-3-Hydroxy-2-methylbutyryl-CoA ⇌ H+ + NADH + 2-Methyl-3-acetoacetyl-CoA  (cytosol)
   Genes: (Psychrobacter_sp._S18_bc14__testmultiplegenomes.RAST.CDS.3391 or Psychrobacter_sp._S18_bc14__testmultiplegenomes.RAST.CDS.1959 or Psychrobacter_sp._S18_bc14__testmultiplegenomes.RAST.CDS.1960 or Psychrobacter_sp._S18_bc14__testmultiplegenomes.RAST.CDS.3390 or Psychrobacter_sp._S18_bc14__testmultiplegenomes.RAST.CDS.250) and (Psychrobacter_sp._S18_bc14__testmultiplegenomes.RAST.CDS.3390 or Psychrobacter_sp._S18_bc14__testmultiplegenomes.RAST.CDS.3391)

3. L Leucine 2 oxoglutarate aminotransferase, EC 2.6.1.42, 2.6.1.6, 2.6.1.67
   2-Oxoglutarate + L-Leucine ⇌ L-Glutamate + 4-Methyl-2-oxopentanoate  (cytosol)
   Genes: Psychrobacter_sp._S18_bc14__testmultiplegenomes.RAST.CDS.790

4. L Valine 2 oxoglutarate aminotransferase, EC 2.6.1.42, 2.6.1.6
   2-Oxoglutarate + L-Valine ⇌ L-Glutamate + 3-Methyl-2-oxobutanoate  (cytosol)
   Genes: Psychrobacter_sp._S18_bc14__testmultiplegenomes.RAST.CDS.790

5. L Isoleucine 2 oxoglutarate aminotransferase, EC 2.6.1.42
   2-Oxoglutarate + L-Isoleucine ⇌ L-Glutamate + (S)-3-Methyl-2-oxopentanoate  (cytosol)
   Genes: Psychrobacter_sp._S18_bc14__testmultiplegenomes.RAST.CDS.790

6. S 3 Hydroxy 3 methylglutaryl CoA hydro lyase trans 3 methylglutaconyl CoA forming, EC 4.2.1.18
   Hydroxymethylglutaryl CoA ⇌ H2O + 3-Methylglutaconyl-CoA  (cytosol)
   Genes: Psychrobacter_sp._S18_bc14__testmultiplegenomes.RAST.CDS.2865

7. 3 methylbutanoyl CoA acceptor 2 3 oxidoreductase, EC 1.3.8.4, 1.3.99.10, 1.3.99.3
   FADH2 + 3-Methylbut-2-enoyl-CoA → H+ + FAD + Isovaleryl-CoA  (cytosol)
   Genes: Psychrobacter_sp._S18_bc14__testmultiplegenomes.RAST.CDS.2869 or Psychrobacter_sp._S18_bc14__testmultiplegenomes.RAST.CDS.2870

8. 3 Methylcrotonoyl CoA carbon dioxide ligase ADP forming, EC 6.4.1.4
   ATP + Bicarbonate + 3-Methylbut-2-enoyl-CoA → H+ + ADP + Phosphate + 3-Methylglutaconyl-CoA  (cytosol)
   Genes: (Psychrobacter_sp._S18_bc14__testmultiplegenomes.RAST.CDS.2866 or Psychrobacter_sp._S18_bc14__testmultiplegenomes.RAST.CDS.2867) or Psychrobacter_sp._S18_bc14__testmultiplegenomes.RAST.CDS.2864

9. 2S 3S 3 Hydroxy 2 methylbutanoyl CoA hydro liase, EC 4.2.1.17
   (S)-3-Hydroxy-2-methylbutyryl-CoA ⇌ H2O + Trans-2-Methylbut-2-enoyl-CoA  (cytosol)
   Genes: (Psychrobacter_sp._S18_bc14__testmultiplegenomes.RAST.CDS.3391 or Psychrobacter_sp._S18_bc14__testmultiplegenomes.RAST.CDS.3390) or (Psychrobacter_sp._S18_bc14__testmultiplegenomes.RAST.CDS.2930 or Psychrobacter_sp._S18_bc14__testmultiplegenomes.RAST.CDS.2336 or Psychrobacter_sp._S18_bc14__testmultiplegenomes.RAST.CDS.1960 or Psychrobacter_sp._S18_bc14__testmultiplegenomes.RAST.CDS.1959 or Psychrobacter_sp._S18_bc14__testmultiplegenomes.RAST.CDS.39 or Psychrobacter_sp._S18_bc14__testmultiplegenomes.RAST.CDS.250)

10. S 3 Hydroxyisobutyryl CoA hydro lyase, EC 4.2.1.17
   H2O + 2-Methylprop-2-enoyl-CoA ⇌ (S)-3-Hydroxyisobutyryl-CoA  (cytosol)
   Genes: Psychrobacter_sp._S18_bc14__testmultiplegenomes.RAST.CDS.250 or Psychrobacter_sp._S18_bc14__testmultiplegenomes.RAST.CDS.39 or Psychrobacter_sp._S18_bc14__testmultiplegenomes.RAST.CDS.1960 or Psychrobacter_sp._S18_bc14__testmultiplegenomes.RAST.CDS.1959 or Psychrobacter_sp._S18_bc14__testmultiplegenomes.RAST.CDS.2336 or Psychrobacter_sp._S18_bc14__testmultiplegenomes.RAST.CDS.2930

11. S 3 Hydroxyisobutyryl CoA hydrolase, EC 3.1.2.4
   H2O + (S)-3-Hydroxyisobutyryl-CoA → H+ + CoA + 3-Hydroxy-2-methylpropanoate  (cytosol)
   Genes: Psychrobacter_sp._S18_bc14__testmultiplegenomes.RAST.CDS.377

Subsystem: Valine, leucine and isoleucine degradation